Terpenoid backbone biosynthesis in Lactobacillus delbrueckii subsp. bulgaricus PB2003/044-T3-4
Subsystem of 784613.4 (emmamglass/ProbioticsAndWomensHealth), a genome-scale metabolic model of Lactobacillus delbrueckii subsp. bulgaricus PB2003/044-T3-4. It holds 11 reactions and 9 genes.
The model file names no subsystems; reactions are grouped by the subsystem or pathway that their identifiers have in BiGG, VMH, KEGG or MetaCyc, so a group may be only a fragment of its pathway.
Gene identifiers with a prefix, such as lde:LDBND_0892, appear to be sequence matches in KEGG and can belong to other species.

1. Atp:(R)-5-Phosphomevalonate Phosphotransferase, EC 2.7.4.2
   5-phosphomevalonate + ATP + H+ ⇌ 5-diphosphomevalonate + ADP  (cytosol)
   Genes: lde:LDBND_0892

2. Atp:(R)-5-Diphosphomevalonate Carboxy-Lyase (Adding Atp; Isopentenyl-Diphosphate-Forming), EC 4.1.1.33
   5-diphosphomevalonate + ATP → Isopentenyldiphosphate + ADP + Phosphate + CO2  (cytosol)
   Genes: ldb:Ldb0998

3. (2E,6E)-farnesyl diphosphate synthase, EC 2.5.1.10
   Isopentenyldiphosphate + Geranyldiphosphate → Farnesyldiphosphate + PPi + H+  (cytosol)
   Genes: ldb:Ldb1422

4. Trans,Trans-Farnesyl-Diphosphate:Isopentenyl-Diphosphate Farnesyltranstransferase, EC 2.5.1.29
   Isopentenyldiphosphate + Farnesyldiphosphate → Geranylgeranyl diphosphate + PPi + H+  (cytosol)
   Genes: ldb:Ldb1422

5. (2E,6E)-farnesyl diphosphate synthetase, EC 2.5.1.1
   DMAPP + Isopentenyldiphosphate → PPi + H+ + Geranyldiphosphate  (cytosol)
   Genes: ldb:Ldb1422

6. Isopentenylpyrophosphate Isomerase, EC 5.3.3.2
   Isopentenyldiphosphate ⇌ DMAPP  (cytosol)
   Genes: lde:LDBND_0891 or gaa:HX109_01590

7. Di-Trans,Poly-Cis-Decaprenyl-Diphosphate:Isopentenyl-Diphosphate, EC 2.5.1.31
   trans,trans,cis-Geranylgeranyl diphosphate + 7 Isopentenyldiphosphate → 7 PPi + 7 H+ + Bactoprenyl diphosphate  (cytosol)
   Genes: lde:LDBND_1284

8. (E)-4-hydroxy-3-methylbut-2-en-1-yl-diphosphate:oxidized ferredoxin, EC 1.17.7.1
   2-C-methyl-D-erythritol2-4-cyclodiphosphate + 2 H+ + 2 Reducedferredoxin ⇌ H2O + 1-Hydroxy-2-methyl-2-butenyl 4-diphosphate + 2 Oxidizedferredoxin  (cytosol)
   Genes: azz:DEW08_08080

9. (E)-4-hydroxy-3-methylbut-2-en-1-yl diphosphate reductase, EC 1.17.1.2
   1-Hydroxy-2-methyl-2-butenyl 4-diphosphate + NADH + H+ → H2O + NAD + DMAPP  (cytosol)
   Genes: mtho:MOTHE_c13140

10. (E)-4-hydroxy-3-methylbut-2-en-1-yl diphosphate reductase, EC 1.17.1.2
   NADPH + H+ + 1-Hydroxy-2-methyl-2-butenyl 4-diphosphate → H2O + NADP + Isopentenyldiphosphate  (cytosol)
   Genes: mtho:MOTHE_c13140

11. Hydroxymethylglutaryl-Coa Reductase, EC 1.1.1.88
   Mevalonic acid + 2 NAD + CoA ⇌ 2 NADH + 2 H+ + HMG-CoA  (cytosol)
   Genes: lde:LDBND_0809

Genes: ldb:Ldb1422, lde:LDBND_0892, ldb:Ldb0998, mtho:MOTHE_c13140, lde:LDBND_0891, gaa:HX109_01590, azz:DEW08_08080, lde:LDBND_1284, lde:LDBND_0809